Microbial metabolism in diverse environments - Catalinimonas niigatensis
KEGG pathway cnq01120
Organism: Catalinimonas niigatensis (Prokaryotes > Bacteria > Bacteroidota > Catalinimonas)
Derived from the reference map by orthology, which does not show that the pathway is active here.
Only part of this genome's gene assignments is listed here.
Class: Pathway map

[Assimilatory sulfate reduction, sulfate => H2S (module M00176, complete in this genome)]
Step 1: Sulfate <=> Adenylyl sulfate. ATP + Sulfate <=> Diphosphate + Adenylyl sulfate (R00529, EC 2.7.7.4). Catalysed by sulfate adenylyltransferase subunit 1: cysN (PZB72_15675); sulfate adenylyltransferase subunit 2: cysD (PZB72_15680).
Step 2: Adenylyl sulfate <=> 3'-Phosphoadenylyl sulfate. ATP + Adenylyl sulfate <=> ADP + 3'-Phosphoadenylyl sulfate (R00509, EC 2.7.1.25). Catalysed by adenylylsulfate kinase: cysC (PZB72_15685).
Step 3: 3'-Phosphoadenylyl sulfate <=> Sulfite. Reaction R02021.
Step 4: Sulfite <=> Hydrogen sulfide. Hydrogen sulfide + 3 NADP+ + 3 H2O <=> Sulfite + 3 NADPH + 3 H+ (R00858, EC 1.8.1.2). Catalysed by sulfite reductase (NADPH) hemoprotein beta-component: cysI (PZB72_29065).

[Pentose phosphate pathway, oxidative phase, glucose-6P => ribulose-5P (module M00006, partly present)]
Step 1: beta-D-Glucose 6-phosphate <=> D-Glucono-1,5-lactone 6-phosphate. beta-D-Glucose 6-phosphate + NADP+ <=> D-Glucono-1,5-lactone 6-phosphate + NADPH + H+ (R02736, EC 1.1.1.363, 1.1.1.49). Catalysed by glucose-6-phosphate 1-dehydrogenase: zwf (PZB72_28460). Alternatively: beta-D-Glucose 6-phosphate + NAD+ <=> D-Glucono-1,5-lactone 6-phosphate + NADH + H+ (R10907, EC 1.1.1.363). Catalysed by glucose-6-phosphate 1-dehydrogenase: zwf.
Step 2: D-Glucono-1,5-lactone 6-phosphate <=> 6-Phospho-D-gluconate. Reaction R02035.
Step 3: 6-Phospho-D-gluconate <=> D-Ribulose 5-phosphate. 6-Phospho-D-gluconate + NADP+ <=> D-Ribulose 5-phosphate + CO2 + NADPH + H+ (R01528, EC 1.1.1.44). Catalysed by 6-phosphogluconate dehydrogenase: gndA (PZB72_28455). Alternatively: 6-Phospho-D-gluconate + NAD+ <=> D-Ribulose 5-phosphate + CO2 + NADH + H+ (R10221, EC 1.1.1.343). Catalysed by 6-phosphogluconate dehydrogenase: gndA.

[Formaldehyde assimilation, xylulose monophosphate pathway (module M00344, partly present)]
Step 1: Formaldehyde <=> Glycerone. Reaction R01440.
Step 2: Glycerone <=> Glycerone phosphate. Reaction R01011.
Step 3: Glycerone phosphate <=> D-Fructose 1,6-bisphosphate. D-Fructose 1,6-bisphosphate <=> Glycerone phosphate + D-Glyceraldehyde 3-phosphate (R01068, EC 4.1.2.13). Catalysed by fructose-bisphosphate aldolase, class II: fbaA (PZB72_17820).
Step 4: D-Fructose 1,6-bisphosphate <=> D-Fructose 6-phosphate. D-Fructose 1,6-bisphosphate + H2O <=> D-Fructose 6-phosphate + Orthophosphate (R00762, EC 3.1.3.11). Catalysed by fructose-1,6-bisphosphatase I: fbp (PZB72_10740).

[Further reactions]
- Acetyl-CoA <=> Malonyl-CoA. ATP + Acetyl-CoA + HCO3- <=> ADP + Orthophosphate + Malonyl-CoA (R00742, EC 6.4.1.2). Catalysed by acetyl-CoA carboxylase, biotin carboxylase subunit: accC (PZB72_11395), accC (PZB72_16755); acetyl-CoA carboxylase carboxyl transferase subunit beta: accD (PZB72_22200); acetyl-CoA carboxylase biotin carboxyl carrier protein: accB (PZB72_16750).
- (S)-Methylmalonyl-CoA <=> (R)-Methylmalonyl-CoA. (R)-Methylmalonyl-CoA <=> (S)-Methylmalonyl-CoA (R02765, EC 5.1.99.1). Catalysed by methylmalonyl-CoA/ethylmalonyl-CoA epimerase: mce (PZB72_09705).
- Succinate <=> Fumarate. Quinone + Succinate <=> Hydroquinone + Fumarate (R02164, EC 1.3.5.1). Catalysed by succinate dehydrogenase flavoprotein subunit: PZB72_01895.
- Fumarate <=> (S)-Malate. (S)-Malate <=> Fumarate + H2O (R01082, EC 4.2.1.2). Catalysed by fumarate hydratase, class II: fumC (PZB72_13400).
- (S)-3-Hydroxybutanoyl-CoA <=> Acetoacetyl-CoA. (S)-3-Hydroxybutanoyl-CoA + NAD+ <=> Acetoacetyl-CoA + NADH + H+ (R01975, EC 1.1.1.35). Catalysed by 3-hydroxyacyl-CoA dehydrogenase: PZB72_16800.
- Oxaloacetate <=> (S)-Malate. (S)-Malate + NAD+ <=> Oxaloacetate + NADH + H+ (R00342, EC 1.1.1.37). Catalysed by malate dehydrogenase: mdh (PZB72_08750).
- Succinate <=> Succinyl-CoA. ATP + Succinate + CoA <=> ADP + Orthophosphate + Succinyl-CoA (R00405, EC 6.2.1.5). Catalysed by succinyl-CoA synthetase alpha subunit: sucD (PZB72_16620); succinyl-CoA synthetase beta subunit: sucC (PZB72_26605).
- (2S)-Ethylmalonyl-CoA <=> (2R)-Ethylmalonyl-CoA (R09979, EC 5.1.99.1). Catalysed by methylmalonyl-CoA/ethylmalonyl-CoA epimerase: mce.
- 2-Oxoglutarate <=> L-Glutamate. L-Glutamate + NADP+ + H2O <=> 2-Oxoglutarate + Ammonia + NADPH + H+ (R00248, EC 1.4.1.13). Catalysed by glutamate synthase (NADPH) large chain: gltB (PZB72_18140).
- 3-Phospho-D-glycerate <=> 3-Phospho-D-glyceroyl phosphate. ATP + 3-Phospho-D-glycerate <=> ADP + 3-Phospho-D-glyceroyl phosphate (R01512, EC 2.7.2.3). Catalysed by phosphoglycerate kinase: PZB72_22050.
- D-Glyceraldehyde 3-phosphate <=> Glycerone phosphate (R01015, EC 5.3.1.1). Catalysed by triosephosphate isomerase (TIM): tpiA (PZB72_15540).
- D-Erythrose 4-phosphate + Glycerone phosphate <=> Sedoheptulose 1,7-bisphosphate. Sedoheptulose 1,7-bisphosphate <=> Glycerone phosphate + D-Erythrose 4-phosphate (R01829, EC 4.1.2.13). Catalysed by fructose-bisphosphate aldolase, class II: fbaA.
- D-Erythrose 4-phosphate + D-Fructose 6-phosphate <=> Sedoheptulose 7-phosphate + D-Glyceraldehyde 3-phosphate. Sedoheptulose 7-phosphate + D-Glyceraldehyde 3-phosphate <=> D-Erythrose 4-phosphate + D-Fructose 6-phosphate (R08575, EC 2.2.1.2). Catalysed by transaldolase: fsa (PZB72_03900).
- (S)-2-Hydroxyglutarate <=> 2-Oxoglutarate. (S)-2-Hydroxyglutarate + Quinone <=> 2-Oxoglutarate + Hydroquinone (R12217, EC 1.1.5.13). Catalysed by (S)-2-hydroxyglutarate dehydrogenase: lhgO (PZB72_03350).
- Glycine <=> L-Serine. 5,10-Methylenetetrahydrofolate + Glycine + H2O <=> Tetrahydrofolate + L-Serine (R00945, EC 2.1.2.1). Catalysed by glycine hydroxymethyltransferase: glyA (PZB72_14165).
- 2-Phospho-D-glycerate <=> Phosphoenolpyruvate. 2-Phospho-D-glycerate <=> Phosphoenolpyruvate + H2O (R00658, EC 4.2.1.11). Catalysed by enolase 1/2/3: eno (PZB72_08835).
- D-Fructose 6-phosphate <=> alpha-D-Glucose 6-phosphate. alpha-D-Glucose 6-phosphate <=> D-Fructose 6-phosphate (R13199, EC 5.3.1.9). Catalysed by glucose-6-phosphate isomerase: pgi (PZB72_13570).
- alpha-D-Glucose 6-phosphate <=> beta-D-Glucose 6-phosphate (R02739, EC 5.3.1.9). Catalysed by glucose-6-phosphate isomerase: pgi.
- 2-(1,2-Epoxy-1,2-dihydrophenyl)acetyl-CoA <=> 2-Oxepin-2(3H)-ylideneacetyl-CoA (R09837, EC 5.3.3.18). Catalysed by 2-(1,2-epoxy-1,2-dihydrophenyl)acetyl-CoA isomerase: PZB72_23655.
- 3-Oxo-5,6-dehydrosuberyl-CoA <=> 5-Carboxy-2-pentenoyl-CoA. 3-Oxo-5,6-dehydrosuberyl-CoA + CoA <=> 5-Carboxy-2-pentenoyl-CoA + Acetyl-CoA (R09839, EC 2.3.1.223). Catalysed by 2-(1,2-epoxy-1,2-dihydrophenyl)acetyl-CoA isomerase: PZB72_23655.
- Acetyl phosphate <=> Acetyl-CoA. Acetyl-CoA + Orthophosphate <=> CoA + Acetyl phosphate (R00230, EC 2.3.1.8). Catalysed by phosphate acetyltransferase: pta (PZB72_04780).
- Acetate <=> Acetyl-CoA. ATP + Acetate + CoA <=> AMP + Diphosphate + Acetyl-CoA (R00235, EC 6.2.1.1). Catalysed by acetyl-CoA synthetase: acs (PZB72_06670), acsA (PZB72_24415).
- 5,10-Methylenetetrahydrofolate <=> 5-Methyltetrahydrofolate. 5-Methyltetrahydrofolate + NAD+ <=> 5,10-Methylenetetrahydrofolate + NADH + H+ (R07168, EC 1.5.1.54). Catalysed by methylenetetrahydrofolate reductase (NADH): metF (PZB72_11970).
- (2R)-O-Phospho-3-sulfolactate <=> (2R)-3-Sulfolactate. (2R)-O-Phospho-3-sulfolactate + H2O <=> (2R)-3-Sulfolactate + Orthophosphate (R05789, EC 3.1.3.71). Catalysed by 2-phosphosulfolactate phosphatase: PZB72_14120.
- (2R)-3-Sulfolactate <=> 3-Sulfopyruvate. (2R)-3-Sulfolactate + NAD+ <=> 3-Sulfopyruvate + NADH + H+ (R07136, EC 1.1.1.37). Catalysed by malate dehydrogenase: mdh.
- L-Aspartate <=> 4-Phospho-L-aspartate. ATP + L-Aspartate <=> ADP + 4-Phospho-L-aspartate (R00480, EC 2.7.2.4). Catalysed by bifunctional aspartokinase / homoserine dehydrogenase 1: thrA (PZB72_15470).
- D-Galacturonate <=> D-Tagaturonate (R01983, EC 5.3.1.12). Catalysed by glucuronate isomerase: uxaC (PZB72_02325).
- D-Fructose 6-phosphate <=> D-Fructose 1,6-bisphosphate. ATP + D-Fructose 6-phosphate <=> ADP + D-Fructose 1,6-bisphosphate (R00756, EC 2.7.1.11). Catalysed by 6-phosphofructokinase 1: pfkA (PZB72_04590).
- Oxaloacetate <=> Phosphoenolpyruvate. ATP + Oxaloacetate <=> ADP + Phosphoenolpyruvate + CO2 (R00341, EC 4.1.1.49). Catalysed by phosphoenolpyruvate carboxykinase (ATP): pckA (PZB72_16935).
- Nitrite <=> Ammonia. Ammonia + 3 NAD+ + 2 H2O <=> Nitrite + 3 NADH + 3 H+ (R00787, EC 1.7.1.15). Catalysed by nitrite reductase (NADH) large subunit: nirB (PZB72_20250); nitrite reductase (NADH) small subunit: nirD (PZB72_20245).
- Nitrous oxide <=> Nitrogen. Nitrogen + 2 Ferricytochrome c + H2O <=> Nitrous oxide + 2 Ferrocytochrome c + 2 H+ (R02804, EC 1.7.2.4). Catalysed by nitrous-oxide reductase: nosZ (PZB72_15120).
- Acetaldehyde <=> Acetate. Acetaldehyde + NADP+ + H2O <=> Acetate + NADPH + H+ (R00711, EC 1.2.1.-). Catalysed by aldehyde dehydrogenase: PZB72_23135.
- Fumarate + Acetoacetate <=> 4-Fumarylacetoacetate. Acetoacetate + Fumarate <=> 4-Fumarylacetoacetate + H2O (R01364, EC 3.7.1.2). Catalysed by fumarylacetoacetase: fahA (PZB72_14430).
- Pyruvate <=> Phosphoenolpyruvate. ATP + Pyruvate <=> ADP + Phosphoenolpyruvate (R00200, EC 2.7.1.40). Catalysed by pyruvate kinase: pyk (PZB72_26505).
- Phosphonoacetaldehyde <=> Phosphonoacetate. Phosphonoacetaldehyde + NAD+ + H2O <=> Phosphonoacetate + NADH + H+ (R04251, EC 1.2.1.-). Catalysed by phosphonoacetaldehyde dehydrogenase: phnY (PZB72_00345).
- Phosphonoacetate <=> Acetate. Phosphonoacetate + H2O <=> Acetate + Orthophosphate (R00318, EC 3.11.1.2). Catalysed by phosphonoacetate hydrolase: phnA (PZB72_00350).
- Pyruvate <=> Acetyl-CoA. Pyruvate + CoA + NAD+ <=> Acetyl-CoA + CO2 + NADH + H+ (R00209, EC 1.2.1.104). Catalysed by pyruvate dehydrogenase E1 component subunit alpha: pdhA (PZB72_19435), pdhA (PZB72_24425); pyruvate dehydrogenase E1 component subunit beta: PZB72_24430; pyruvate dehydrogenase E1 component: aceE (PZB72_01535); dihydrolipoyl dehydrogenase: lpdA (PZB72_01545), lpdA (PZB72_15500), lpdA (PZB72_17310).
- L-Glutamate <=> L-Glutamine. 2 L-Glutamate + NADP+ <=> L-Glutamine + 2-Oxoglutarate + NADPH + H+ (R00114, EC 1.4.1.13). Catalysed by glutamate synthase (NADPH) large chain: gltB.
- 2-Oxoglutarate <=> Succinyl-CoA. 2-Oxoglutarate + CoA + NAD+ <=> Succinyl-CoA + CO2 + NADH + H+ (R08549, EC 1.2.1.105). Catalysed by dihydrolipoyl dehydrogenase: lpdA.
- L-Glutamate <=> L-Glutamyl-tRNA(Glu). tRNA(Glu) + L-Glutamate + ATP <=> L-Glutamyl-tRNA(Glu) + Diphosphate + AMP (R05578, EC 6.1.1.17). Catalysed by glutamyl-tRNA synthetase: gltX (PZB72_16145).
- L-Glutamyl-tRNA(Glu) <=> (S)-4-Amino-5-oxopentanoate. L-Glutamyl-tRNA(Glu) + NADPH + H+ <=> (S)-4-Amino-5-oxopentanoate + tRNA(Glu) + NADP+ (R04109, EC 1.2.1.70). Catalysed by glutamyl-tRNA reductase: hemA (PZB72_07875).
- (S)-4-Amino-5-oxopentanoate <=> 5-Aminolevulinate. 5-Aminolevulinate <=> (S)-4-Amino-5-oxopentanoate (R02272, EC 5.4.3.8). Catalysed by glutamate-1-semialdehyde 2,1-aminomutase: hemL (PZB72_08640).
- 5-Aminolevulinate <=> Porphobilinogen. 2 5-Aminolevulinate <=> Porphobilinogen + 2 H2O (R00036, EC 4.2.1.24). Catalysed by porphobilinogen synthase: hemB (PZB72_26750).
- Porphobilinogen <=> Hydroxymethylbilane. 4 Porphobilinogen + H2O <=> Hydroxymethylbilane + 4 Ammonia (R00084, EC 2.5.1.61). Catalysed by hydroxymethylbilane synthase: hemC (PZB72_07725).
- Uroporphyrinogen III <=> Precorrin 2. 2 S-Adenosyl-L-methionine + Uroporphyrinogen III <=> 2 S-Adenosyl-L-homocysteine + Precorrin 2 (R03194, EC 2.1.1.107). Catalysed by uroporphyrin-III C-methyltransferase: cobA (PZB72_20255), cobA (PZB72_26555).
- L-Serine <=> 5,10-Methylenetetrahydromethanopterin. L-Serine + 5,6,7,8-Tetrahydromethanopterin <=> 5,10-Methylenetetrahydromethanopterin + Glycine + H2O (R09099, EC 2.1.2.1). Catalysed by glycine hydroxymethyltransferase: glyA.
- 2-Phospho-D-glycerate <=> 3-Phospho-D-glycerate (R01518, EC 5.4.2.12). Catalysed by 2,3-bisphosphoglycerate-independent phosphoglycerate mutase: gpmI (PZB72_07920).
- alpha-D-Glucose 6-phosphate <=> beta-D-Fructose 6-phosphate (R02740, EC 5.3.1.9). Catalysed by glucose-6-phosphate isomerase: pgi.
- Formaldehyde <=> Formate. Formaldehyde + NAD+ + H2O <=> Formate + NADH + H+ (R00604, EC 1.2.1.46). Catalysed by glutathione-independent formaldehyde dehydrogenase: fdhA (PZB72_13650).
- L-Aspartate 4-semialdehyde <=> (2S,4S)-4-Hydroxy-2,3,4,5-tetrahydrodipicolinate. L-Aspartate 4-semialdehyde + Pyruvate <=> (2S,4S)-4-Hydroxy-2,3,4,5-tetrahydrodipicolinate + H2O (R10147, EC 4.3.3.7). Catalysed by 4-hydroxy-tetrahydrodipicolinate synthase: PZB72_05805.
- 3-Hydroxypimeloyl-CoA <=> 3-Oxopimeloyl-CoA. 3-Hydroxypimeloyl-CoA + NAD+ <=> 3-Oxopimeloyl-CoA + NADH + H+ (R05305, EC 1.1.1.35). Catalysed by 3-hydroxyacyl-CoA dehydrogenase: PZB72_16800.
- Xanthine <=> Urate. Xanthine + NAD+ + H2O <=> Urate + NADH + H+ (R02103, EC 1.17.1.4). Catalysed by xanthine dehydrogenase YagS FAD-binding subunit: PZB72_25505.
- Ammonia <=> L-Glutamine. ATP + L-Glutamate + Ammonia <=> ADP + Orthophosphate + L-Glutamine (R00253, EC 6.3.1.2). Catalysed by glutamine synthetase: PZB72_16070.
- 3'-Phosphoadenylyl sulfate <=> Adenylyl sulfate. 3'-Phosphoadenylyl sulfate + H2O <=> Adenylyl sulfate + Orthophosphate (R00508, EC 3.1.3.7). Catalysed by 3'(2'), 5'-bisphosphate nucleotidase: cysQ (PZB72_16415).
- O-Succinyl-L-homoserine + Hydrogen sulfide <=> L-Homocysteine + Succinate (R01288, EC 2.5.1.-). Catalysed by O-succinylhomoserine sulfhydrylase: PZB72_26560.
- D-Glucose 1-phosphate <=> UDP-glucose. UTP + D-Glucose 1-phosphate <=> Diphosphate + UDP-glucose (R00289, EC 2.7.7.9). Catalysed by UTP--glucose-1-phosphate uridylyltransferase: galU (PZB72_15380).
- D-Fructose 1-phosphate <=> Glycerone phosphate. D-Fructose 1-phosphate <=> Glycerone phosphate + D-Glyceraldehyde (R02568, EC 4.1.2.13). Catalysed by fructose-bisphosphate aldolase, class II: fbaA.
- D-Glucono-1,5-lactone <=> D-Gluconic acid. D-Glucono-1,5-lactone + H2O <=> D-Gluconic acid (R01519, EC 3.1.1.17). Catalysed by gluconolactonase: PZB72_17035.
- beta-D-Glucose <=> beta-D-Glucose 6-phosphate. Polyphosphate + beta-D-Glucose <=> Polyphosphate + beta-D-Glucose 6-phosphate (R02187, EC 2.7.1.63). Catalysed by polyphosphate glucokinase: PZB72_19305.
- alpha-D-Glucose <=> alpha-D-Glucose 6-phosphate. Polyphosphate + alpha-D-Glucose <=> Polyphosphate + alpha-D-Glucose 6-phosphate (R02189, EC 2.7.1.63). Catalysed by polyphosphate glucokinase: PZB72_19305.
- Benzoyl phosphate <=> Benzoate. Benzoyl phosphate + H2O <=> Benzoate + Orthophosphate (R01421, EC 3.6.1.7). Catalysed by acylphosphatase: PZB72_15830.
- D-Glucuronate <=> D-Fructuronate (R01482, EC 5.3.1.12). Catalysed by glucuronate isomerase: uxaC.
- L-Homoserine <=> O-Phospho-L-homoserine. ATP + L-Homoserine <=> ADP + O-Phospho-L-homoserine (R01771, EC 2.7.1.39). Catalysed by homoserine kinase: PZB72_16810.
- O-Phospho-L-homoserine <=> L-Threonine. O-Phospho-L-homoserine + H2O <=> L-Threonine + Orthophosphate (R01466, EC 4.2.3.1). Catalysed by threonine synthase: thrC (PZB72_16815).
- L-Homoserine <=> L-Aspartate 4-semialdehyde. L-Homoserine + NAD+ <=> L-Aspartate 4-semialdehyde + NADH + H+ (R01773, EC 1.1.1.3). Catalysed by bifunctional aspartokinase / homoserine dehydrogenase 1: thrA.
- L-Homoserine <=> L-Aspartate 4-semialdehyde. L-Homoserine + NADP+ <=> L-Aspartate 4-semialdehyde + NADPH + H+ (R01775, EC 1.1.1.3). Catalysed by bifunctional aspartokinase / homoserine dehydrogenase 1: thrA.
- L-Homoserine <=> O-Succinyl-L-homoserine. Succinyl-CoA + L-Homoserine <=> CoA + O-Succinyl-L-homoserine (R01777, EC 2.3.1.46). Catalysed by homoserine O-acetyltransferase/O-succinyltransferase: metX (PZB72_08270).
- epsilon-Caprolactone <=> 6-Hydroxyhexanoic acid. epsilon-Caprolactone + H2O <=> 6-Hydroxyhexanoic acid (R03751, EC 3.1.1.17). Catalysed by gluconolactonase: PZB72_17035.
- LL-2,6-Diaminoheptanedioate <=> meso-2,6-Diaminoheptanedioate (R02735, EC 5.1.1.7). Catalysed by diaminopimelate epimerase: dapF (PZB72_20720).
- meso-2,6-Diaminoheptanedioate <=> L-Lysine. meso-2,6-Diaminoheptanedioate <=> L-Lysine + CO2 (R00451, EC 4.1.1.20). Catalysed by diaminopimelate decarboxylase: lysA (PZB72_15785).
- 2,3,4,5-Tetrahydrodipicolinate <=> (2S,4S)-4-Hydroxy-2,3,4,5-tetrahydrodipicolinate. 2,3,4,5-Tetrahydrodipicolinate + NAD+ + H2O <=> (2S,4S)-4-Hydroxy-2,3,4,5-tetrahydrodipicolinate + NADH + H+ (R04198, EC 1.17.1.8). Catalysed by 4-hydroxy-tetrahydrodipicolinate reductase: dapB (PZB72_26710).
- 2,3,4,5-Tetrahydrodipicolinate <=> (2S,4S)-4-Hydroxy-2,3,4,5-tetrahydrodipicolinate. 2,3,4,5-Tetrahydrodipicolinate + NADP+ + H2O <=> (2S,4S)-4-Hydroxy-2,3,4,5-tetrahydrodipicolinate + NADPH + H+ (R04199, EC 1.17.1.8). Catalysed by 4-hydroxy-tetrahydrodipicolinate reductase: dapB.
- L-Fucono-1,5-lactone <=> L-Fuconate. L-Fucono-1,5-lactone + H2O <=> L-Fuconate (R10689, EC 3.1.1.120). Catalysed by L-fucono-1,5-lactonase: PZB72_26235.

[Modules complete in this genome]
- Pentose phosphate pathway, non-oxidative phase, fructose-6P => ribose-5P (M00007)
- Assimilatory sulfate reduction, sulfate => H2S (M00176)
- Phosphate acetyltransferase-acetate kinase pathway, acetyl-CoA => acetate (M00579)
